AGORA2 Klebsiella sp M5al: Histidine metabolism
Organism: Klebsiella sp M5al
15 reactions and 13 genes.
Reactions are grouped by the subsystem they have in other AGORA2 strains.

1. ATP phosphoribosyltransferase (ATPPRT), EC 2.4.2.17
   ATP + 5-Phospho-alpha-D-ribose 1-diphosphate => Diphosphate + 1-(5-Phosphoribosyl)-ATP  (cytoplasm)
   Genes: Klebsiella_sp_M5al__.RAST.CDS.3789
   MetaNetX MNXR68424

2. phosphoribosyl-ATP pyrophosphatase (PRATPP), EC 3.6.1.31
   H2O + 1-(5-Phosphoribosyl)-ATP => H+ + Diphosphate + 1-(5-Phosphoribosyl)-AMP  (cytoplasm)
   Genes: Klebsiella_sp_M5al__.RAST.CDS.3796 and Klebsiella_sp_M5al__.RAST.CDS.3796
   MetaNetX MNXR4426

3. phosphoribosyl-AMP cyclohydrolase (PRAMPC), EC 3.5.4.19
   H2O + 1-(5-Phosphoribosyl)-AMP => 1-(5-Phosphoribosyl)-5-[(5-phosphoribosylamino)methylideneamino]imidazole-4-carboxamide  (cytoplasm)
   Genes: Klebsiella_sp_M5al__.RAST.CDS.3796 and Klebsiella_sp_M5al__.RAST.CDS.3796
   MetaNetX MNXR4424

4. 1-(5-phosphoribosyl)-5-[(5-phosphoribosylamino)methylideneamino)imidazole-4-carboxamide isomerase (PRMICI), EC 5.3.1.16
   1-(5-Phosphoribosyl)-5-[(5-phosphoribosylamino)methylideneamino]imidazole-4-carboxamide <=> 5-[(5-phospho-1-deoxyribulos-1-ylamino)methylideneamino]-1-(5-phosphoribosyl)imidazole-4-carboxamide  (cytoplasm)
   Genes: Klebsiella_sp_M5al__.RAST.CDS.3794
   MetaNetX MNXR4439

5. Imidazole-glycerol-3-phosphate synthase (IG3PS), EC 2.4.2.-
   L-glutamine + 5-[(5-phospho-1-deoxyribulos-1-ylamino)methylideneamino]-1-(5-phosphoribosyl)imidazole-4-carboxamide => 5-Amino-1-(5-Phospho-D-ribosyl)imidazole-4-carboxamide + D-erythro-1-(Imidazol-4-yl)glycerol 3-phosphate + L-glutamate + H+  (cytoplasm)
   Genes: Klebsiella_sp_M5al__.RAST.CDS.3793 and Klebsiella_sp_M5al__.RAST.CDS.3795
   MetaNetX MNXR31741

6. imidazoleglycerol-phosphate dehydratase (IGPDH), EC 4.2.1.19
   D-erythro-1-(Imidazol-4-yl)glycerol 3-phosphate => H2O + 3-(Imidazol-4-yl)-2-oxopropyl phosphate  (cytoplasm)
   Genes: Klebsiella_sp_M5al__.RAST.CDS.3792
   MetaNetX MNXR3090

7. Histidinol-phosphate aminotransferase (EC 2.6.1.9) (HSTPTr)
   2-Oxoglutarate + L-Histidinol phosphate <=> L-glutamate + 3-(Imidazol-4-yl)-2-oxopropyl phosphate  (cytoplasm)
   Genes: unknown gene and Klebsiella_sp_M5al__.RAST.CDS.3791
   MetaNetX MNXR31722

8. histidinol-phosphatase (HISTP), EC 3.1.3.15
   H2O + L-Histidinol phosphate => L-Histidinol + phosphate  (cytoplasm)
   Genes: Klebsiella_sp_M5al__.RAST.CDS.3792
   MetaNetX MNXR2969

9. L-histidinol:NAD+ oxidoreductase (HISTDOX)
   L-Histidinol + NAD+ <=> H+ + L-Histidinal + NADH  (cytoplasm)
   Genes: Klebsiella_sp_M5al__.RAST.CDS.3790
   MetaNetX MNXR58251

10. L-histidinal:NAD+ oxidoreductase (HISTLOX)
   H2O + L-Histidinal + NAD+ => 2 H+ + L-histidine + NADH  (cytoplasm)
   Genes: Klebsiella_sp_M5al__.RAST.CDS.3790
   MetaNetX MNXR59227

11. Histidase (HISD), EC 4.3.1.3
   L-histidine => Ammonium + Urocanate  (cytoplasm)
   Genes: Klebsiella_sp_M5al__.RAST.CDS.1703
   MetaNetX MNXR83116

12. Urocanase (URCN), EC 4.2.1.49
   H2O + Urocanate => 4-Imidazolone-5-propanoate  (cytoplasm)
   Genes: Klebsiella_sp_M5al__.RAST.CDS.1702
   KEGG R02914; MetaNetX MNXR105150

13. Imidazolonepropionase (IZPN), EC 3.5.2.7
   4-Imidazolone-5-propanoate + H2O => N-Formimidoyl-L-glutamate + H+  (cytoplasm)
   Genes: Klebsiella_sp_M5al__.RAST.CDS.1699
   Rhea 23663; KEGG R02288; MetaNetX MNXR100896

14. formimidoylglutamase (FGLU), EC 3.5.3.8
   N-Formimidoyl-L-glutamate + H2O + H+ => Formamide + L-glutamate  (cytoplasm)
   Genes: Klebsiella_sp_M5al__.RAST.CDS.1700
   MetaNetX MNXR33152

15. Imidazole Acetaldeyde Dehydrogenase (IMACTD), EC 1.2.1.3
   H2O + imidazole-4-acetaldehyde + NAD+ => 2 H+ + imidazol-4-ylacetate + NADH  (cytoplasm)
   Genes: Klebsiella_sp_M5al__.RAST.CDS.4398
   Rhea 31062; KEGG R04065; MetaNetX MNXR95745

Genes: Klebsiella_sp_M5al__.RAST.CDS.3789, Klebsiella_sp_M5al__.RAST.CDS.1700, Klebsiella_sp_M5al__.RAST.CDS.1703, Klebsiella_sp_M5al__.RAST.CDS.3790, Klebsiella_sp_M5al__.RAST.CDS.3792, Klebsiella_sp_M5al__.RAST.CDS.3791, Klebsiella_sp_M5al__.RAST.CDS.3793, Klebsiella_sp_M5al__.RAST.CDS.3795, Klebsiella_sp_M5al__.RAST.CDS.4398, Klebsiella_sp_M5al__.RAST.CDS.1699, Klebsiella_sp_M5al__.RAST.CDS.3796, Klebsiella_sp_M5al__.RAST.CDS.3794, Klebsiella_sp_M5al__.RAST.CDS.1702